One subsystem of Path2Models BMID000000142613, a genome-scale metabolic model of Bacillus subtilis subsp. subtilis str. BAB-1: 6 reactions and 9 genes.
The model assigns no subsystems; reactions are grouped by the KEGG pathway of their KEGG reaction, so a group may be only a fragment of its pathway. Arrows are two-way because the pipeline did not curate directions.

1. R03898, EC 4.2.1.35
   H2O + citraconate(2-) ⇌ D-erythro-3-methylmalate(2-)  (intracellular)
   Genes: I653_13475 or I653_13480
   KEGG R03898

2. (2R,3S)-3-methylmalate:NAD+ oxidoreductase, EC 1.1.1.85, 1.1.1.n5
   NADH(2-) + CO(2) + 2-oxobutanoate ⇌ D-erythro-3-methylmalate(2-) + NAD(+)  (intracellular)
   Genes: I653_13485
   KEGG R00994

3. (R)-2-Methylmalate hydro-lyase, EC 4.2.1.35
   H2O + citraconate(2-) ⇌ D-citramalate(2-)  (intracellular)
   Genes: I653_13475 or I653_13480
   KEGG R03896

4. pyruvate:pyruvate acetaldehydetransferase (decarboxylating), EC 2.2.1.6, 4.1.3.18
   H(+) + 2 pyruvate ⇌ CO(2) + 2-acetyllactate  (intracellular)
   Genes: I653_13500 or I653_13505 or I653_17580
   KEGG R00006, R00226

5. 2-Acetolactate carboxy-lyase, EC 4.1.1.5
   H(+) + 2-acetyllactate ⇌ CO(2) + (R)-acetoin  (intracellular)
   Genes: I653_17575
   KEGG R02947, R02948

6. Itaconate:CoA ligase (ADP-forming), EC 6.2.1.5
   CoA + itaconate(2-) + ATP ⇌ itaconyl-CoA(5-) + ADP + phosphate  (intracellular)
   Genes: I653_08270 or I653_08275
   KEGG R02404

Subsystem: C5-Branched dibasic acid metabolism